pyrimidine conversions in Prochlorococcus marinus subsp. pastoris str. CCMP1986
Subsystem of Prochlorococcus marinus subsp. pastoris str. CCMP1986 SEED model (ModelSEED/ProjectNotebooks), a genome-scale metabolic model of Prochlorococcus marinus subsp. pastoris str. CCMP1986. It holds 19 reactions and 9 genes.

reaction | equation | compartment | EC | gene rule | PMID
rxn01513: ATP:dTMP phosphotransferase | ATP + dTMP <=> ADP + dTDP | cytosol | 2.7.4.9 | peg.130 | -
rxn01512: ATP:nucleoside-diphosphate phosphatransferase | ATP + dTDP <=> ADP + TTP | cytosol | 2.7.4.6 | peg.46 | -
rxn00364: ATP:CMP phosphotransferase | ATP + CMP <=> ADP + CDP | cytosol | 2.7.4.14 | peg.1586 | -
rxn00409: ATP:nucleoside-diphosphate phosphatransferase | ATP + CDP <=> ADP + CTP | cytosol | 2.7.4.6 | peg.46 | -
rxn00410: UTP:ammonia ligase(ADP-forming) | ATP + NH3 + UTP <=> ADP + Phosphate + CTP + 2 H+ | cytosol | 6.3.4.2 | peg.1685 | -
rxn00407: CTP aminohydrolase | H2O + CTP + H+ => NH3 + UTP | cytosol | 3.5.4.13 | peg.242 | -
rxn00412: UTP:ammonia ligase(ADP-forming) | H2O + ATP + L-Glutamine + UTP => ADP + Phosphate + L-Glutamate + CTP + 2 H+ | cytosol | 6.3.4.2 | peg.1685 | -
rxn00117: ATP:nucleoside-diphosphate phosphatransferase | ATP + UDP <=> ADP + UTP | cytosol | 2.7.4.6 | peg.46 | -
rxn00515: ATP:nucleoside-diphosphate phosphatransferase | ATP + IDP <=> ADP + ITP | cytosol | 2.7.4.6 | peg.46 | -
rxn01025: 5-Methylcytosine aminohydrolase | H2O + H+ + 5-Methylcytosine => NH3 + Thymine | cytosol | 3.5.4.1 | peg.1300 | -
rxn05289: TRDR | NADPH + H+ + trdox <=> NADP + trdrd | cytosol | 1.8.1.9 | (peg.211) or (peg.1146) | -
rxn01219: ATP:CMP phosphotransferase | ATP + dCMP <=> ADP + dCDP | cytosol | 2.7.4.14 | peg.1586 | -
rxn01673: ATP:nucleoside-diphosphate phosphatransferase | ATP + dCDP <=> ADP + dCTP | cytosol | 2.7.4.6 | peg.46 | -
rxn01672: dCTP aminohydrolase | H2O + H+ + dCTP => NH3 + dUTP | cytosol | 3.5.4.13 | peg.242 | -
rxn01678: ATP:nucleoside-diphosphate phosphatransferase | ATP + dUDP <=> ADP + dUTP | cytosol | 2.7.4.6 | peg.46 | -
rxn00717: Cytosine aminohydrolase | H2O + H+ + Cytosine => NH3 + Uracil | cytosol | 3.5.4.1 | peg.1300 | -
rxn00711: UMP:pyrophosphate phosphoribosyltransferase | Uracil + PRPP => PPi + UMP | cytosol | 2.4.2.9 | peg.773 | -
rxn00119: ATP:nucleoside-phosphate phosphotransferase | ATP + UMP <=> ADP + UDP | cytosol | 2.7.4.4 | peg.1586 | -
rxn01517: ATP:dTMP phosphotransferase | ATP + dUMP <=> ADP + dUDP | cytosol | 2.7.4.4 | peg.130 | -

Genes: peg.130, peg.1586, peg.46, peg.1300, peg.211, peg.1146, peg.242, peg.1685, peg.773